blankName (saracardoso/Metabolic_Models): Carnitine shuttle (cytosolic)
Organism: Homo sapiens
56 reactions and 3 genes.

reaction | equation | compartment | EC | gene rule | PMID
MAR02591 | CoA + O-acetylcarnitine => acetyl-CoA + L-carnitine | cytosol | 2.3.1.21 | CPT1A or CPT1C or CPT1B | 14598172, 2351134, 6361812, 8132483 Closed in the default model.
MAR00159 | butyryl-CoA + L-carnitine => CoA + O-butanoylcarnitine | cytosol | 2.3.1.21 | CPT1A or CPT1C or CPT1B | 12133002, 4475632, 5810070 Closed in the default model.
MAR02594 | CoA + O-propanoylcarnitine <=> L-carnitine + propanoyl-CoA | cytosol | 2.3.1.21 | CPT1A or CPT1C or CPT1B | 12133002, 4475632, 5810070
MAR02599 | CoA + malonyl-carnitin <=> L-carnitine + malonyl-CoA | cytosol | 2.3.1.21 | CPT1A or CPT1C or CPT1B | 1735445, 1988962, 2355017, 6361812, 7892212
MAR02602 | CoA + dodecanoylcarnitine <=> lauroyl-CoA + L-carnitine | cytosol | 2.3.1.21 | CPT1A or CPT1C or CPT1B | -
MAR02605 | CoA + tridecanoylcarnitine <=> L-carnitine + tridecanoyl-CoA | cytosol | 2.3.1.21 | CPT1A or CPT1C or CPT1B | -
MAR02611 | (9E)-tetradecenoyl-CoA + L-carnitine <=> CoA + tetradecenoylcarnitine(5) | cytosol | 2.3.1.21 | CPT1A or CPT1C or CPT1B | -
MAR02614 | (7Z)-tetradecenoyl-CoA + L-carnitine <=> CoA + tetradecenoylcarnitine(7) | cytosol | 2.3.1.21 | CPT1A or CPT1C or CPT1B | -
MAR02620 | 5-tetradecenoyl-CoA + L-carnitine => CoA + tetradecenoylcarnitine(9) | cytosol | 2.3.1.21 | CPT1A or CPT1C or CPT1B | - Closed in the default model.
MAR02623 | CoA + pentadecanoylcarnitine <=> L-carnitine + pentadecanoyl-CoA | cytosol | 2.3.1.21 | CPT1A or CPT1C or CPT1B | -
MAR02633 | 7-hexadecenoyl-CoA + L-carnitine => CoA + hexadecenoylcarnitine(9) | cytosol | 2.3.1.21 | CPT1A or CPT1C or CPT1B | - Closed in the default model.
MAR02636 | CoA + palmitoleoyl-carnitine <=> L-carnitine + palmitoleoyl-CoA | cytosol | 2.3.1.21 | CPT1A or CPT1C or CPT1B | 1735445, 1988962, 2355017, 6361812, 7892212
MAR02642 | CoA + heptadecanoylcarnitine <=> heptadecanoyl-CoA + L-carnitine | cytosol | 2.3.1.21 | CPT1A or CPT1C or CPT1B | -
MAR02648 | (10Z)-heptadecenoyl-CoA + L-carnitine <=> CoA + heptadecenoylcarnitine(7) | cytosol | 2.3.1.21 | CPT1A or CPT1C or CPT1B | -
MAR02651 | 9-heptadecenoyl-CoA + L-carnitine <=> CoA + heptadecenoylcarnitine(8) | cytosol | 2.3.1.21 | CPT1A or CPT1C or CPT1B | -
MAR02654 | CoA + stearoylcarnitine <=> L-carnitine + stearoyl-CoA | cytosol | 2.3.1.21 | CPT1A or CPT1C or CPT1B | -
MAR02657 | (13Z)-octadecenoyl-CoA + L-carnitine <=> CoA + octadecenoylcarnitine(5) | cytosol | 2.3.1.21 | CPT1A or CPT1C or CPT1B | -
MAR02660 | CoA + octadecenoylcarnitine(7) <=> cis-vaccenoyl-CoA + L-carnitine | cytosol | 2.3.1.21 | CPT1A or CPT1C or CPT1B | -
MAR02666 | (9E)-octadecenoyl-CoA + L-carnitine => (9E)-octadecenoylcarnitine + CoA | cytosol | 2.3.1.21 | CPT1A or CPT1C or CPT1B | - Closed in the default model.
MAR02669 | (7Z)-octadecenoyl-CoA + L-carnitine <=> CoA + octadecenoylcarnitine(11) | cytosol | 2.3.1.21 | CPT1A or CPT1C or CPT1B | -
MAR02672 | (6Z,9Z)-octadecadienoyl-CoA + L-carnitine => (6Z,9Z)-octadecadienoylcarnitine + CoA | cytosol | 2.3.1.21 | CPT1A or CPT1C or CPT1B | - Closed in the default model.
MAR02675 | CoA + nonadecanoylcarnitine <=> L-carnitine + nonadecanoyl-CoA | cytosol | 2.3.1.21 | CPT1A or CPT1C or CPT1B | -
MAR02678 | CoA + eicosanoylcarnitine <=> eicosanoyl-CoA + L-carnitine | cytosol | 2.3.1.21 | CPT1A or CPT1C or CPT1B | -
MAR02681 | (13Z)-eicosenoyl-CoA + L-carnitine <=> CoA + eicosenoylcarnitine(7) | cytosol | 2.3.1.21 | CPT1A or CPT1C or CPT1B | -
MAR02684 | (11Z)-eicosenoyl-CoA + L-carnitine <=> CoA + eicosenoylcarnitine(9) | cytosol | 2.3.1.21 | CPT1A or CPT1C or CPT1B | -
MAR02687 | 9-eicosenoyl-CoA + L-carnitine <=> CoA + eicosenoylcarnitine(11) | cytosol | 2.3.1.21 | CPT1A or CPT1C or CPT1B | -
MAR02690 | (8Z,11Z)-eicosadienoyl-CoA + L-carnitine <=> (8Z,11Z)-eicosadienoylcarnitine + CoA | cytosol | 2.3.1.21 | CPT1A or CPT1C or CPT1B | -
MAR02693 | (5Z,8Z,11Z)-eicosatrienoyl-CoA + L-carnitine <=> (5Z,8Z,11Z)-eicosatrienoylcarnitine + CoA | cytosol | 2.3.1.21 | CPT1A or CPT1C or CPT1B | -
MAR02699 | CoA + heneicosanoylcarnitine <=> heneicosanoyl-CoA + L-carnitine | cytosol | 2.3.1.21 | CPT1A or CPT1C or CPT1B | -
MAR02702 | CoA + docosanoylcarnitine <=> docosanoyl-CoA + L-carnitine | cytosol | 2.3.1.21 | CPT1A or CPT1C or CPT1B | -
MAR02705 | (13Z)-docosenoyl-CoA + L-carnitine <=> CoA + docosenoylcarnitine | cytosol | 2.3.1.21 | CPT1A or CPT1C or CPT1B | -
MAR02708 | (11Z)-docosenoyl-CoA + L-carnitine <=> CoA + docosenoylcarnitine(11) | cytosol | 2.3.1.21 | CPT1A or CPT1C or CPT1B | -
MAR02711 | CoA + octadecatrienoylcarnitine <=> L-carnitine + linolenoyl-CoA | cytosol | 2.3.1.21 | CPT1A or CPT1C or CPT1B | -
MAR02714 | (6Z,9Z,12Z,15Z)-octadecatetraenoyl-CoA + L-carnitine <=> (6Z,9Z,12Z,15Z)-octadecatetraenoylcarnitine + CoA | cytosol | 2.3.1.21 | CPT1A or CPT1C or CPT1B | -
MAR02717 | (8Z,11Z,14Z,17Z)-eicosatetraenoyl-CoA + L-carnitine <=> (8Z,11Z,14Z,17Z)-eicosatetraenoylcarnitine + CoA | cytosol | 2.3.1.21 | CPT1A or CPT1C or CPT1B | -
MAR02720 | (5Z,8Z,11Z,14Z,17Z)-eicosapentaenoyl-CoA + L-carnitine <=> (5Z,8Z,11Z,14Z,17Z)-eicosapentaenoylcarnitine + CoA | cytosol | 2.3.1.21 | CPT1A or CPT1C or CPT1B | -
MAR02726 | (7Z,10Z,13Z,16Z,19Z)-docosapentaenoyl-CoA + L-carnitine <=> (7Z,10Z,13Z,16Z,19Z)-docosapentaenoylcarnitine + CoA | cytosol | 2.3.1.21 | CPT1A or CPT1C or CPT1B | -
MAR02730 | (4Z,7Z,10Z,13Z,16Z,19Z)-docosahexaenoyl-CoA + L-carnitine <=> CoA + docosahexaenoylcarnitine | cytosol | 2.3.1.21 | CPT1A or CPT1C or CPT1B | -
MAR02733 | (11Z,14Z,17Z)-eicosatrienoyl-CoA + L-carnitine <=> (11Z,14Z,17Z)-eicosatrienoylcarnitine + CoA | cytosol | 2.3.1.21 | CPT1A or CPT1C or CPT1B | -
MAR02736 | 13,16,19-docosatrienoyl-CoA + L-carnitine <=> 13,16,19-docosatrienoylcarnitine + CoA | cytosol | 2.3.1.21 | CPT1A or CPT1C or CPT1B | -
MAR02739 | 10,13,16,19-docosatetraenoyl-CoA + L-carnitine <=> 10,13,16,19-docosatetraenoylcarnitine + CoA | cytosol | 2.3.1.21 | CPT1A or CPT1C or CPT1B | -
MAR02742 | CoA + linoleic-carnitine <=> L-carnitine + linoleoyl-CoA | cytosol | 2.3.1.21 | CPT1A or CPT1C or CPT1B | 1735445, 1988962, 2355017, 6361812, 7892212
MAR02746 | CoA + gamma-linolenoylcarnitine <=> gamma-linolenoyl-CoA + L-carnitine | cytosol | 2.3.1.21 | CPT1A or CPT1C or CPT1B | -
MAR02752 | CoA + eicosatrienoylcarnitine <=> dihomo-gamma-linolenoyl-CoA + L-carnitine | cytosol | 2.3.1.21 | CPT1A or CPT1C or CPT1B | -
MAR02755 | arachidonyl-carnitine + CoA <=> arachidonyl-CoA + L-carnitine | cytosol | 2.3.1.21 | CPT1A or CPT1C or CPT1B | 1735445, 1988962, 2355017, 6361812, 7892212
MAR02759 | (7Z,10Z,13Z,16Z)-docosatetraenoyl-CoA + L-carnitine <=> CoA + ocosatetraenoylcarnitine | cytosol | 2.3.1.21 | CPT1A or CPT1C or CPT1B | -
MAR02762 | (4Z,7Z,10Z,13Z,16Z)-docosapentaenoyl-CoA + L-carnitine <=> (4Z,7Z,10Z,13Z,16Z)-docosapentaenoylcarnitine + CoA | cytosol | 2.3.1.21 | CPT1A or CPT1C or CPT1B | -
MAR02768 | (11Z,14Z)-eicosadienoyl-CoA + L-carnitine <=> CoA + eicosadienoylcarnitine | cytosol | 2.3.1.21 | CPT1A or CPT1C or CPT1B | -
MAR02771 | (13Z,16Z)-docosadienoyl-CoA + L-carnitine <=> (13Z,16Z)-docosadienoylcarnitine + CoA + H+ | cytosol | 2.3.1.21 | CPT1A or CPT1C or CPT1B | -
MAR02774 | 10,13,16-docosatrienoyl-CoA + L-carnitine <=> 10,13,16-docosatrienoylcarnitine + CoA | cytosol | 2.3.1.21 | CPT1A or CPT1C or CPT1B | -
MAR02877 | 12,15,18,21-tetracosatetraenoyl-CoA + L-carnitine <=> 12,15,18,21-tetracosatetraenoylcarnitine + CoA | cytosol | 2.3.1.21 | CPT1A or CPT1C or CPT1B | -
MAR03521 | 4(R),8-dimethyl-nonanoyl-CoA + L-carnitine <=> 4,8-dimethylnonanoylcarnitine + CoA | cytosol | - | - | -
MAR02608 | CoA + tetradecanoylcarnitine => L-carnitine + myristoyl-CoA | cytosol | 2.3.1.21 | CPT1A or CPT1C or CPT1B | - Closed in the default model.
MAR02626 | CoA + L-palmitoylcarnitine => L-carnitine + palmitoyl-CoA | cytosol | 2.3.1.21 | CPT1A or CPT1C or CPT1B | 1735445, 1988962, 2355017, 6361812, 7892212, 14517221, 9691089, 11790793, 14711372, 11356169, 9344464 Closed in the default model.
MAR02663 | CoA + L-oleoylcarnitine => L-carnitine + oleoyl-CoA | cytosol | 2.3.1.21 | CPT1A or CPT1C or CPT1B | 1735445, 1988962, 2355017, 6361812, 7892212 Closed in the default model.
MAR03032 | CoA + L-octanoylcarnitine => L-carnitine + octanoyl-CoA | cytosol | 2.3.1.21 | CPT1A or CPT1C or CPT1B | 1735445, 1988962, 2355017, 6361812, 7892212 Closed in the default model.